Arginine and proline metabolism in Mycoplasmoides pneumoniae 54524
Subsystem of 1263757.3 (emmamglass/PATHGENN), a genome-scale metabolic model of Mycoplasmoides pneumoniae 54524. It holds 7 reactions and 6 genes.
The model file names no subsystems; reactions are grouped by the subsystem or pathway that their identifiers have in BiGG, VMH, KEGG or MetaCyc, so a group may be only a fragment of its pathway.
Identifiers like mfm:MfeM64YM_0523 are KEGG genes, often of other species, which seem to stand in for this genome's matching genes.

1. ARGININE-DEIMINASE-RXN, EC 3.5.3.6
   L-Arginine + H2O -> NH3 + Citrulline  (cytosol)
   Genes: mfm:MfeM64YM_0523 or mpn:MPN560 or mpm:MPNA3040

2. 1-pyrroline-5-carboxylate reductase, EC 1.5.1.2
   L-Proline + NADP <-> 1-Pyrroline-5-carboxylate + NADPH + 2 H+  (cytosol)
   Genes: tphg:FUT81_06700

3. 1-pyrroline-5-carboxylate reductase, EC 1.5.1.2
   NAD + L-Proline <-> NADH + 2 H+ + 1-Pyrroline-5-carboxylate  (cytosol)
   Genes: tphg:FUT81_06700

4. HPROa, EC 1.5.1.2
   trans-4-Hydroxy-L-proline + NAD <-> 3-Hydroxy-L-1-pyrroline-5-carboxylate + NADH + 2 H+  (cytosol)
   Genes: tphg:FUT81_06700

5. L-hydroxyproline dehydrogenase (NADP), EC 1.5.1.2
   NADP + trans-4-Hydroxy-L-proline <-> NADPH + 2 H+ + 3-Hydroxy-L-1-pyrroline-5-carboxylate  (cytosol)
   Genes: tphg:FUT81_06700

6. Carbamoyl-phosphate:L-ornithine carbamoyltransferase, EC 2.1.3.3
   Ornithine + Carbamoylphosphate -> Phosphate + H+ + Citrulline  (cytosol)
   Genes: mpb:C985_01020

7. 4-Guanidinobutanamide amidohydrolase, EC 3.5.1.4
   4-Guanidinobutanamide + H2O -> 4-Guanidinobutanoate + NH3  (cytosol)
   Genes: lagg:B0E33_10030

Genes: mfm:MfeM64YM_0523, mpn:MPN560, mpm:MPNA3040, tphg:FUT81_06700, mpb:C985_01020, lagg:B0E33_10030